EMBL GEMs Paenibacillus barengoltzii G22: Starch and sucrose metabolism
Organism: Paenibacillus barengoltzii G22
4 reactions and 5 genes.
The model file names no subsystems; reactions are grouped by the subsystem or pathway that their identifiers have in BiGG, VMH, KEGG or MetaCyc, so a group may be only a fragment of its pathway.

1. Beta-glucosidase, EC 3.2.1.74
   H2O + Cellobiose -> 2 D-Glucose  (cytosol)
   Genes: C812_RS09940 or WP_084770852.1

2. Beta-glucoside kinase
   ATP + H2O + Cellobiose -> ADP + D-Glucose 6-phosphate + D-Glucose + H+  (cytosol)
   Genes: C812_RS19725

3. Alpha glucosidase, EC 3.2.1.20
   H2O + Maltose -> 2 D-Glucose  (cytosol)
   Genes: C812_RS17505

4. Maltose phosphorylase, EC 2.4.1.8
   Maltose + Phosphate -> D-Glucose + Beta D Glucose 1 phosphate  (cytosol)
   Genes: C812_RS16180